One subsystem of 1891207.3 (emmamglass/ProbioticsAndWomensHealth), a genome-scale metabolic model of Thaumasiovibrio subtropicus: 3 reactions and 8 genes.
The model file names no subsystems; reactions are grouped by the subsystem or pathway that their identifiers have in BiGG, VMH, KEGG or MetaCyc, so a group may be only a fragment of its pathway.
The model names genes by KEGG entries, such as pgb:H744_1c0202. These are probably homologs, not this organism's own genes.

1. Beta-D-Glucosyl-2-Coumarinate Glucohydrolase, EC 3.2.1.21
   beta-D-Glucosyl-2-coumarinate + H2O ⇌ 2-Coumarinate + beta-D-Glucose  (cytosol)
   Genes: pgb:H744_1c0202 or mfol:DXT68_14260 or ssan:NX02_28705 or pgb:H744_1c0192 or noa:BKM31_32915 or now:GBF35_11770 or pgb:H744_1c0205

2. phenylacrylic acid decarboxylase, EC 4.1.1.-
   4-Coumarate + H+ → 4-Vinylphenol + CO2  (cytosol)
   Genes: ppr:PBPRA0386

3. rxn02415, EC 4.1.1.-
   Caffeate + H+ → 3,4-Dihydroxystyrene + CO2  (cytosol)
   Genes: ppr:PBPRA0386

Subsystem: Phenylpropanoid biosynthesis